Cardiolipin Biosynthesis CL(14:0/20:4(5Z,8Z,11Z,14Z)/22:5(4Z,7Z,10Z,13Z,16Z)/20:5(5Z,8Z,11Z,14Z,17Z)) (SMP0276606)

Organism: Mus musculus
Category: Metabolite Pathway / Metabolic

Description:
Cardiolipin (CL) is an important component of the inner mitochondrial membrane where it constitutes about 20% of the total lipid composition. It is essential for the optimal function of numerous enzymes that are involved in mitochondrial energy metabolism (Wikipedia). Cardiolipin biosynthesis occurs mainly in the mitochondria, but there also exists an alternative synthesis route for CDP-diacylglycerol that takes place in the endoplasmic reticulum. This second route may supplement this pathway. All membrane-localized enzymes are coloured dark green in the image. First, dihydroxyacetone phosphate (or glycerone phosphate) from glycolysis is used by the cytosolic enzyme glycerol-3-phosphate dehydrogenase [NAD(+)] to synthesize sn-glycerol 3-phosphate. Second, the mitochondrial outer membrane enzyme glycerol-3-phosphate acyltransferase esterifies an acyl-group to the sn-1 position of sn-glycerol 3-phosphate to form 1-acyl-sn-glycerol 3-phosphate (lysophosphatidic acid or LPA). Third, the enzyme 1-acyl-sn-glycerol-3-phosphate acyltransferase converts LPA into phosphatidic acid (PA or 1,2-diacyl-sn-glycerol 3-phosphate) by esterifying an acyl-group to the sn-2 position of the glycerol backbone. PA is then transferred to the inner mitochondrial membrane to continue cardiolipin synthesis. Fourth, magnesium-dependent phosphatidate cytidylyltransferase catalyzes the conversion of PA into CDP-diacylglycerol. Fifth, CDP-diacylglycerol--glycerol-3-phosphate 3-phosphatidyltransferase synthesizes phosphatidylglycerophosphate (PGP). Sixth, phosphatidylglycerophosphatase and protein-tyrosine phosphatase dephosphorylates PGP to form phosphatidylglycerol (PG). Last, cardiolipin synthase catalyzes the synthesis of cardiolipin by transferring a phosphatidyl group from a second CDP-diacylglycerol to PG. It requires a divalent metal cation cofactor.

References:
PMID 3027100, PMID 3755721, PMID 3015943, PMID 1721057, PMID 16682971, PMID 16141072